Fatty acid degradation in an organism or community that the file does not name
Subsystem of Automatically generated from KEGG database (eljungqvist/eciGEL), a genome-scale metabolic model of an organism or community that the file does not name. It holds 22 reactions and 6 genes.

reaction | equation | compartment | EC | gene rule | PMID
R01279_EXP_1: palmitoyl-CoA:electron-transfer flavoprotein 2,3-oxidoreductase | FADH2 + trans-Hexadec-2-enoyl-CoA + 19.8125 prot_AKU27789.1 → FAD + H+ + Palmitoyl-CoA | cytosol | 1.3.3.6, 1.3.8.7, 1.3.8.8, 1.3.8.9 | IB49_16825 | -
R01279_EXP_2: palmitoyl-CoA:electron-transfer flavoprotein 2,3-oxidoreductase | FADH2 + trans-Hexadec-2-enoyl-CoA + 0.140208 prot_AKU27544.1 → FAD + H+ + Palmitoyl-CoA | cytosol | 1.3.3.6, 1.3.8.7, 1.3.8.8, 1.3.8.9 | IB49_15415 | -
R01279_EXP_3: palmitoyl-CoA:electron-transfer flavoprotein 2,3-oxidoreductase | FADH2 + trans-Hexadec-2-enoyl-CoA + 0.0261192 prot_AKU26065.1 → FAD + H+ + Palmitoyl-CoA | cytosol | 1.3.3.6, 1.3.8.7, 1.3.8.8, 1.3.8.9 | IB49_05755 | -
R02487: glutaryl-CoA:electron-transfer flavoprotein 2,3-oxidoreductase (decarboxylating) | FAD + 2 H+ + Glutaryl-CoA + 5.92743 prot_AKU27152.1 → CO2 + Crotonoyl-CoA + FADH2 | cytosol | 1.3.8.6 | IB49_12835 | - Closed in the default model.
R03777_EXP_1: octanoyl-CoA:electron-transfer flavoprotein 2-oxidoreductase | FADH2 + trans-Oct-2-enoyl-CoA + 186.264 prot_AKU27789.1 → FAD + H+ + Octanoyl-CoA | cytosol | 1.3.3.6, 1.3.8.7, 1.3.8.8, 1.3.99.- | IB49_16825 | -
R03777_EXP_2: octanoyl-CoA:electron-transfer flavoprotein 2-oxidoreductase | FADH2 + trans-Oct-2-enoyl-CoA + 0.278611 prot_AKU27544.1 → FAD + H+ + Octanoyl-CoA | cytosol | 1.3.3.6, 1.3.8.7, 1.3.8.8, 1.3.99.- | IB49_15415 | -
R03777_EXP_3: octanoyl-CoA:electron-transfer flavoprotein 2-oxidoreductase | FADH2 + trans-Oct-2-enoyl-CoA + 0.669973 prot_AKU26065.1 → FAD + H+ + Octanoyl-CoA | cytosol | 1.3.3.6, 1.3.8.7, 1.3.8.8, 1.3.99.- | IB49_05755 | -
R03857_EXP_1: lauroyl-CoA:electron-transfer flavoprotein 2,3-oxidoreductase | FADH2 + 2-trans-Dodecenoyl-CoA + 1135.3 prot_AKU27789.1 → FAD + H+ + Lauroyl-CoA | cytosol | 1.3.3.6, 1.3.8.7, 1.3.8.8, 1.3.99.- | IB49_16825 | -
R03857_EXP_2: lauroyl-CoA:electron-transfer flavoprotein 2,3-oxidoreductase | FADH2 + 2-trans-Dodecenoyl-CoA + 0.093413 prot_AKU27544.1 → FAD + H+ + Lauroyl-CoA | cytosol | 1.3.3.6, 1.3.8.7, 1.3.8.8, 1.3.99.- | IB49_15415 | -
R03857_EXP_3: lauroyl-CoA:electron-transfer flavoprotein 2,3-oxidoreductase | FADH2 + 2-trans-Dodecenoyl-CoA + 0.0986945 prot_AKU26065.1 → FAD + H+ + Lauroyl-CoA | cytosol | 1.3.3.6, 1.3.8.7, 1.3.8.8, 1.3.99.- | IB49_05755 | -
R03990_EXP_1: tetradecanoyl-CoA:electron-transfer flavoprotein 2,3-oxidoreductase | FADH2 + trans-Tetradec-2-enoyl-CoA + 515.042 prot_AKU27789.1 → FAD + H+ + Tetradecanoyl-CoA | cytosol | 1.3.3.6, 1.3.8.7, 1.3.8.8, 1.3.8.9 | IB49_16825 | -
R03990_EXP_2: tetradecanoyl-CoA:electron-transfer flavoprotein 2,3-oxidoreductase | FADH2 + trans-Tetradec-2-enoyl-CoA + 0.043649 prot_AKU27544.1 → FAD + H+ + Tetradecanoyl-CoA | cytosol | 1.3.3.6, 1.3.8.7, 1.3.8.8, 1.3.8.9 | IB49_15415 | -
R03990_EXP_3: tetradecanoyl-CoA:electron-transfer flavoprotein 2,3-oxidoreductase | FADH2 + trans-Tetradec-2-enoyl-CoA + 4.1943 prot_AKU26065.1 → FAD + H+ + Tetradecanoyl-CoA | cytosol | 1.3.3.6, 1.3.8.7, 1.3.8.8, 1.3.8.9 | IB49_05755 | -
R04751_EXP_1: hexanoyl-CoA:electron-transfer flavoprotein 2,3-oxidoreductase | FADH2 + trans-Hex-2-enoyl-CoA + 5.24618 prot_AKU26651.1 → FAD + H+ + Hexanoyl-CoA | cytosol | 1.3.3.6, 1.3.8.1, 1.3.8.7, 1.3.8.8 | IB49_09520 | -
R04751_EXP_2: hexanoyl-CoA:electron-transfer flavoprotein 2,3-oxidoreductase | FADH2 + trans-Hex-2-enoyl-CoA + 133.924 prot_AKU27789.1 → FAD + H+ + Hexanoyl-CoA | cytosol | 1.3.3.6, 1.3.8.1, 1.3.8.7, 1.3.8.8 | IB49_16825 | -
R04751_EXP_3: hexanoyl-CoA:electron-transfer flavoprotein 2,3-oxidoreductase | FADH2 + trans-Hex-2-enoyl-CoA + 0.0908075 prot_AKU27544.1 → FAD + H+ + Hexanoyl-CoA | cytosol | 1.3.3.6, 1.3.8.1, 1.3.8.7, 1.3.8.8 | IB49_15415 | -
R04751_EXP_4: hexanoyl-CoA:electron-transfer flavoprotein 2,3-oxidoreductase | FADH2 + trans-Hex-2-enoyl-CoA + 0.971191 prot_AKU26065.1 → FAD + H+ + Hexanoyl-CoA | cytosol | 1.3.3.6, 1.3.8.1, 1.3.8.7, 1.3.8.8 | IB49_05755 | -
R04754_EXP_1: decanoyl-CoA:electron-transfer flavoprotein 2,3-oxidoreductase | FADH2 + trans-Dec-2-enoyl-CoA + 22.511 prot_AKU27789.1 → FAD + H+ + Decanoyl-CoA | cytosol | 1.3.3.6, 1.3.8.7, 1.3.8.8, 1.3.99.- | IB49_16825 | -
R04754_EXP_2: decanoyl-CoA:electron-transfer flavoprotein 2,3-oxidoreductase | FADH2 + trans-Dec-2-enoyl-CoA + 0.000482334 prot_AKU27544.1 → FAD + H+ + Decanoyl-CoA | cytosol | 1.3.3.6, 1.3.8.7, 1.3.8.8, 1.3.99.- | IB49_15415 | -
R04754_EXP_3: decanoyl-CoA:electron-transfer flavoprotein 2,3-oxidoreductase | FADH2 + trans-Dec-2-enoyl-CoA + 1.53509 prot_AKU26065.1 → FAD + H+ + Decanoyl-CoA | cytosol | 1.3.3.6, 1.3.8.7, 1.3.8.8, 1.3.99.- | IB49_05755 | -
R04756: cis,cis-3,6-Dodecadienoyl-CoA delta3-cis-delta2-trans-isomerase | cis,cis-3,6-Dodecadienoyl-CoA + 0.0239857 prot_AKU26653.1 → trans,cis-Lauro-2,6-dienoyl-CoA | cytosol | 5.3.3.8 | IB49_09530 | -
R04756_REV: cis,cis-3,6-Dodecadienoyl-CoA delta3-cis-delta2-trans-isomerase (reversible) | trans,cis-Lauro-2,6-dienoyl-CoA + 0.470807 prot_AKU26653.1 → cis,cis-3,6-Dodecadienoyl-CoA | cytosol | 5.3.3.8 | IB49_09530 | -

Genes: IB49_16825, IB49_15415, IB49_05755, IB49_12835, IB49_09520, IB49_09530